# Cardiolipin Biosynthesis CL(20:4(5Z,8Z,11Z,14Z)/22:5(4Z,7Z,10Z,13Z,16Z)/22:6(4Z,7Z,10Z,13Z,16Z,19Z)/22:6(4Z,7Z,10Z,13Z,16Z,19Z)) (SMP0029765, PW030642)

Organism: Homo sapiens
Category: Metabolic

## Reactions
1. NADH + Dihydroxyacetone phosphate + Hydrogen Ion => NAD + Glycerol 3-phosphate; catalyst: Glycerol-3-phosphate dehydrogenase [NAD(+)], cytoplasmic (GPD1)
2. Arachidonyl-CoA + Glycerol 3-phosphate => Coenzyme A + LPA(20:4(5Z,8Z,11Z,14Z)/0:0); catalyst: Glycerol-3-phosphate acyltransferase 1, mitochondrial (GPAM)
3. Osbondoyl-CoA + LPA(20:4(5Z,8Z,11Z,14Z)/0:0) => Coenzyme A + PA(20:4(5Z,8Z,11Z,14Z)/22:5(4Z,7Z,10Z,13Z,16Z)); catalyst: 1-acyl-sn-glycerol-3-phosphate acyltransferase epsilon (AGPAT5)
4. Cytidine triphosphate + PA(20:4(5Z,8Z,11Z,14Z)/22:5(4Z,7Z,10Z,13Z,16Z)) => Pyrophosphate + CDP-DG(20:4(5Z,8Z,11Z,14Z)/22:5(4Z,7Z,10Z,13Z,16Z)); catalyst: Phosphatidate cytidylyltransferase 2 (CDS2); EC 2.7.7.41
5. Glycerol 3-phosphate + CDP-DG(20:4(5Z,8Z,11Z,14Z)/22:5(4Z,7Z,10Z,13Z,16Z)) => Cytidine monophosphate + PGP(20:4(5Z,8Z,11Z,14Z)/22:5(4Z,7Z,10Z,13Z,16Z)); catalyst: CDP-diacylglycerol--glycerol-3-phosphate 3-phosphatidyltransferase, mitochondrial (PGS1); EC 2.7.8.5
6. Water + PGP(20:4(5Z,8Z,11Z,14Z)/22:5(4Z,7Z,10Z,13Z,16Z)) => PG(20:4(5Z,8Z,11Z,14Z)/22:5(4Z,7Z,10Z,13Z,16Z)) + Phosphate; catalyst: Phosphatidylglycerophosphatase and protein-tyrosine phosphatase 1 (PTPMT1)
7. PG(20:4(5Z,8Z,11Z,14Z)/22:5(4Z,7Z,10Z,13Z,16Z)) + CDP-DG(22:6(4Z,7Z,10Z,13Z,16Z,19Z)/22:6(4Z,7Z,10Z,13Z,16Z,19Z)) => Cytidine monophosphate + CL(20:4(5Z,8Z,11Z,14Z)/22:5(4Z,7Z,10Z,13Z,16Z)/22:6(4Z,7Z,10Z,13Z,16Z,19Z)/22:6(4Z,7Z,10Z,13Z,16Z,19Z)); catalyst: Cardiolipin synthase (CRLS1)

## Linked pathways
Glycolysis via Dihydroxyacetone phosphate

## Proteins
Phosphatidate cytidylyltransferase 2 (CDS2, O95674); Cardiolipin synthase (CRLS1, Q9UJA2); CDP-diacylglycerol--glycerol-3-phosphate 3-phosphatidyltransferase, mitochondrial (PGS1, Q32NB8); Glycerol-3-phosphate acyltransferase 1, mitochondrial (GPAM, Q9HCL2); Glycerol-3-phosphate dehydrogenase [NAD(+)], cytoplasmic (GPD1, P21695); Phosphatidylglycerophosphatase and protein-tyrosine phosphatase 1 (PTPMT1, Q8WUK0); 1-acyl-sn-glycerol-3-phosphate acyltransferase epsilon (AGPAT5, Q9NUQ2)

## Metabolites
Arachidonyl-CoA; CDP-DG(20:4(5Z,8Z,11Z,14Z)/22:5(4Z,7Z,10Z,13Z,16Z)); CDP-DG(22:6(4Z,7Z,10Z,13Z,16Z,19Z)/22:6(4Z,7Z,10Z,13Z,16Z,19Z)); CL(20:4(5Z,8Z,11Z,14Z)/22:5(4Z,7Z,10Z,13Z,16Z)/22:6(4Z,7Z,10Z,13Z,16Z,19Z)/22:6(4Z,7Z,10Z,13Z,16Z,19Z)); Coenzyme A; Cytidine monophosphate; Cytidine triphosphate; Dihydroxyacetone phosphate; Glycerol 3-phosphate; Hydrogen Ion; LPA(20:4(5Z,8Z,11Z,14Z)/0:0); NAD; NADH; Osbondoyl-CoA; PA(20:4(5Z,8Z,11Z,14Z)/22:5(4Z,7Z,10Z,13Z,16Z)); PG(20:4(5Z,8Z,11Z,14Z)/22:5(4Z,7Z,10Z,13Z,16Z)); PGP(20:4(5Z,8Z,11Z,14Z)/22:5(4Z,7Z,10Z,13Z,16Z)); Phosphate; Pyrophosphate; Water

## Summary
Cardiolipin (CL) is an important component of the inner mitochondrial membrane where it constitutes about 20% of the total lipid composition. It is essential for the optimal function of numerous enzymes that are involved in mitochondrial energy metabolism. (Wikipedia) Cardiolipin biosynthesis occurs mainly in the mitochondria, but there also exists an alternative synthesis route for CDP-diacylglycerol that takes place in the endoplasmic reticulum. This second route may supplement this pathway. All membrane-localized enzymes are coloured dark green in the image. First, dihydroxyacetone phosphate (or glycerone phosphate) from glycolysis is used by the cytosolic enzyme glycerol-3-phosphate dehydrogenase [NAD(+)] to synthesize sn-glycerol 3-phosphate. Second, the mitochondrial outer membrane enzyme glycerol-3-phosphate acyltransferase esterifies an acyl-group to the sn-1 position of sn-glycerol 3-phosphate to form 1-acyl-sn-glycerol 3-phosphate (lysophosphatidic acid or LPA). Third, the enzyme 1-acyl-sn-glycerol-3-phosphate acyltransferase converts LPA into phosphatidic acid (PA or 1,2-diacyl-sn-glycerol 3-phosphate) by esterifying an acyl-group to the sn-2 position of the glycerol backbone. PA is then transferred to the inner mitochondrial membrane to continue cardiolipin synthesis. Fourth, magnesium-dependent phosphatidate cytidylyltransferase catalyzes the conversion of PA into CDP-diacylglycerol. Fifth, CDP-diacylglycerol--glycerol-3-phosphate 3-phosphatidyltransferase synthesizes phosphatidylglycerophosphate (PGP). Sixth, phosphatidylglycerophosphatase and protein-tyrosine phosphatase dephosphorylates PGP to form phosphatidylglycerol (PG). Last, cardiolipin synthase catalyzes the synthesis of cardiolipin by transferring a phosphatidyl group from a second CDP-diacylglycerol to PG. It requires a divalent metal cation cofactor.

## References
PMID 16678169, PMID 21173190, PMID 22409430, PMID 18238778, PMID 16460752, PMID 24549054, PMID 7772607, PMID 14702039, PMID 17974005